Rectum.out.p_ctg.gfa.seq.fa.len.circular.fa.058 (ParkinsonLab/ChickenGIT_modeling): formaldehyde oxidation I
Organism: an organism or community that the file does not name
4 reactions and 1 gene.

1. D-glucose-6-phosphate aldose-ketose-isomerase, EC 5.3.1.9
   D-glucose-6-phosphate ⇌ D-fructose-6-phosphate  (cytosol)
   Genes: Rectum_out_p_ctg_gfa_seq_fa_len_circular_574890_576131

2. beta-D-Glucose 6-phosphate ketol-isomerase, EC 5.3.1.9
   beta-D-Glucose 6-phosphate ⇌ D-fructose-6-phosphate  (cytosol)
   Genes: Rectum_out_p_ctg_gfa_seq_fa_len_circular_574890_576131

3. alpha-D-Glucose 6-phosphate ketol-isomerase, EC 5.3.1.9
   D-glucose-6-phosphate ⇌ beta-D-Glucose 6-phosphate  (cytosol)
   Genes: Rectum_out_p_ctg_gfa_seq_fa_len_circular_574890_576131

4. alpha-D-Glucose 6-phosphate ketol-isomerase, EC 5.3.1.9
   6-O-phosphonato-alpha-D-glucopyranose ⇌ 6-O-phosphonato-beta-D-fructofuranose  (cytosol)
   Genes: Rectum_out_p_ctg_gfa_seq_fa_len_circular_574890_576131